Draft_meliloti_refined_model (diCenzo-GC/Tn-Core): Transport
Organism: an organism or community that the file does not name
117 reactions and 216 genes.
The model file names no subsystems; reactions are grouped by the subsystem or pathway that their identifiers have in BiGG, VMH, KEGG or MetaCyc, so a group may be only a fragment of its pathway.

reaction | equation | compartment | EC | gene rule | PMID
Transport of dicarboxylates extracellular | H+ [extracellular space] + Fumarate [extracellular space] <-> H+ [cytosol] + Fumarate [cytosol] | several | 2.A.56.-.- | smb21438 or smc00265 or smb20320 or sma0252 or smc00271 or smb20442 or smb20036 or smc04289 or smb21353 or smb20374 | -
Fumarate transport via proton symport (2 H) | 2 H+ [extracellular space] + Fumarate [extracellular space] <-> 2 H+ [cytosol] + Fumarate [cytosol] | several | - | smb20611 | -
nitrite transport in via proton symport reversible | H+ [extracellular space] + Nitrite [extracellular space] <-> H+ [cytosol] + Nitrite [cytosol] | several | - | smb20436 | -
Nitrate reductase (Menaquinol-8) | 2 H+ [cytosol] + Menaquinol 8 [cytosol] + Nitrate [cytosol] <-> H2O [cytosol] + 2 H+ [extracellular space] + Nitrite [cytosol] + Menaquinone 8 [cytosol] | several | - | smb20984 or smb20986 or sma1236 | -
hydrogenase (ubiquinone-8: 2 protons) | 2 H+ [cytosol] + H2 [cytosol] + Ubiquinone-8 [cytosol] -> 2 H+ [extracellular space] + Ubiquinol-8 [cytosol] | several | 1.18.99.1 | unknown genes and smc02255 and unknown genes | -
Transport of succinate extracellular | H+ [extracellular space] + Succinate [extracellular space] <-> H+ [cytosol] + Succinate [cytosol] | several | 2.A.56.-.- | smc00271 or sma0252 or smb20442 or smc00265 or smb20320 or smb21438 or smb20374 or smc04289 or smb21353 or smb20036 | -
succinate transport via proton symport (2 H) | 2 H+ [extracellular space] + Succinate [extracellular space] <-> 2 H+ [cytosol] + Succinate [cytosol] | several | - | smb20611 | -
L-methionine R-oxide transport via ABC system | ATP [cytosol] + H2O [cytosol] + L-methionine R-oxide [extracellular space] -> H+ [cytosol] + ADP [cytosol] + Phosphate [cytosol] + L-methionine R-oxide [cytosol] | several | - | smc03158 and smc02661 and (smc04236 or smc03157) | -
Lead (Pb+2) ABC transporter | ATP [cytosol] + H2O [cytosol] + Pb [cytosol] -> H+ [cytosol] + ADP [cytosol] + Phosphate [cytosol] + Pb [extracellular space] | several | - | smb21578 or sma1163 or sma1087 or smc04128 or sma1013 | -
D xylose transport via ABC system | ATP [cytosol] + H2O [cytosol] + Xylose [extracellular space] -> H+ [cytosol] + ADP [cytosol] + Phosphate [cytosol] + Xylose [cytosol] | several | - | (smb20904 or smc03159 or sma0270 or smb20718) and (smc02452 or smb20903 or smb20719 or sma0271) and (smc02338 or smb20902 or sma0273 or smb20720) | -
oligopeptide transporting ATPase | ATP [cytosol] + H2O [cytosol] + L-alanylglycine [extracellular space] -> H+ [cytosol] + ADP [cytosol] + Phosphate [cytosol] + L-alanylglycine [cytosol] | several | 3.6.3.23, 3.A.1.5.- | smb21198 or (sma0302 or smc01525 or smc00786) or smb21196 | -
Dipeptide transport via ABC system (ala-thr) | ATP [cytosol] + H2O [cytosol] + ala-L-Thr-L [extracellular space] -> H+ [cytosol] + ADP [cytosol] + Phosphate [cytosol] + ala-L-Thr-L [cytosol] | several | 3.A.1.5.- | smb21198 or (smc01525 or smc00786 or sma0302) or smb21196 | -
phosphate ABC transporter permease protein | PPi [cytosol] + H+ [cytosol] -> H+ [extracellular space] + PPi [extracellular space] | several | - | smc00827 or smc02861 | -
Dipeptide transport via ABC system (ala-glu) | ATP [cytosol] + H2O [cytosol] + ala-L-glu-L [extracellular space] -> H+ [cytosol] + ADP [cytosol] + Phosphate [cytosol] + ala-L-glu-L [cytosol] | several | 3.A.1.5.- | smb21198 or (sma0302 or smc00786 or smc01525) or smb21196 | -
Cadmium translocating P type ATPase | ATP [cytosol] + H2O [cytosol] + Cd2+ [cytosol] -> H+ [cytosol] + ADP [cytosol] + Phosphate [cytosol] + Cd2+ [extracellular space] | several | 3.6.3.3, 3.6.3.46, 3.A.3.-.- | sma1087 or sma1163 or smb21578 or sma1013 or smc04128 | -
cadminum transport out via antiport | H+ [extracellular space] + Cd2+ [cytosol] + K+ [extracellular space] <-> H+ [cytosol] + Cd2+ [extracellular space] + K+ [cytosol] | several | - | smc04167 | -
Cob(1)alamin transport via ABC system | ATP [cytosol] + H2O [cytosol] + Cbl [extracellular space] -> H+ [cytosol] + ADP [cytosol] + Phosphate [cytosol] + Cbl [cytosol] | several | 3.6.3.33 | unknown genes and sma1741 and unknown gene | -
ATP phosphohydrolase glycerol 3 phosphate importing | ATP [cytosol] + H2O [cytosol] + Glycerol-3-phosphate [extracellular space] -> H+ [cytosol] + ADP [cytosol] + Phosphate [cytosol] + Glycerol-3-phosphate [cytosol] | several | 3.6.3.20, 7.6.2.j | smb20419 or smb20416 or (smb21219 or smb20418) or (smb20417 or smc02514) | -
H2Ot5 | H2O [cytosol] -> H2O [extracellular space] | several | - | unknown gene | -
calcium transport in/out via proton antiporter | H+ [extracellular space] + Ca2+ [cytosol] <-> H+ [cytosol] + Ca2+ [extracellular space] | several | 2.A.19.-.- | smc02224 | -
NAD(P) transhydrogenase | 2 H+ [extracellular space] + NADH [cytosol] + NADP [cytosol] <-> 2 H+ [cytosol] + NAD [cytosol] + NADPH [cytosol] | several | 1.6.1.1 | (smc03938 and (smc03950 or smc03939)) or smc00300 | -
nonpolar amino acid transporting ATPase | ATP [cytosol] + H2O [cytosol] + L-Leucine [extracellular space] -> H+ [cytosol] + ADP [cytosol] + Phosphate [cytosol] + L-Leucine [cytosol] | several | 3.6.3.22 | (smc01948 or smc03119) or (smc01946 or smc00078 or smc00513) or (smc03117 or smc01950) or smc01949 or (smb20787 or smc01951 or smc02359) | -
oligopeptide transporting ATPase | ATP [cytosol] + H2O [cytosol] + Cys-Gly [extracellular space] -> H+ [cytosol] + ADP [cytosol] + Phosphate [cytosol] + Cys-Gly [cytosol] | several | 3.6.3.23, 3.A.1.5.- | smb21198 or (smc00786 or smc01525 or sma0302) or smb21196 | -
Ammonia transport via diffusion | NH3 [extracellular space] <-> NH3 [cytosol] | several | - | smc03807 | -
arginine/ornithine antiporter | Ornithine [cytosol] + L-Arginine [extracellular space] <-> L-Arginine [cytosol] + Ornithine [extracellular space] | several | - | sma1667 or sma1668 | -
hexanesulfonate transport via ABC system | ATP [cytosol] + H2O [cytosol] + hexanesulfonate [extracellular space] -> H+ [cytosol] + ADP [cytosol] + Phosphate [cytosol] + hexanesulfonate [cytosol] | several | - | unknown genes and smb20569 | -
oligopeptide transporting ATPase | ATP [cytosol] + H2O [cytosol] + Gly-Met [extracellular space] -> H+ [cytosol] + ADP [cytosol] + Phosphate [cytosol] + Gly-Met [cytosol] | several | 3.6.3.23, 3.A.1.5.- | smb21198 or (smc01525 or smc00786 or sma0302) or smb21196 | -
phosphate transporting ATPase | ATP [cytosol] + H2O [cytosol] + Phosphate [extracellular space] <-> H+ [cytosol] + ADP [cytosol] + 2 Phosphate [cytosol] | several | 3.6.3.27, 3.A.1.7.-, 7.3.2.1 | (smc02145) and smc02142 and smc02146 and smc02143 | -
nonpolar amino acid transporting ATPase | ATP [cytosol] + H2O [cytosol] + L-Methionine [extracellular space] -> H+ [cytosol] + ADP [cytosol] + Phosphate [cytosol] + L-Methionine [cytosol] | several | 3.6.3.22 | smc03158 and (smc03157 or smc04236) and smc02661 | -
cytochrome oxidase bo3 (ubiquinol-8: 2.5 protons) | 2.5 H+ [cytosol] + 0.5 O2 [cytosol] + Ubiquinol-8 [cytosol] -> H2O [cytosol] + 2.5 H+ [extracellular space] + Ubiquinone-8 [cytosol] | several | - | (smc02463 and unknown genes | -
ATP phosphohydrolase polar amino acid importing | ATP [cytosol] + H2O [cytosol] + L-Histidine [extracellular space] -> H+ [cytosol] + ADP [cytosol] + Phosphate [cytosol] + L-Histidine [cytosol] | several | 3.6.3.21 | smc00670 | -
oligopeptide transporting ATPase | ATP [cytosol] + H2O [cytosol] + ala-L-asp-L [extracellular space] -> H+ [cytosol] + ADP [cytosol] + Phosphate [cytosol] + ala-L-asp-L [cytosol] | several | 3.6.3.23, 3.A.1.5.- | smb21198 or (sma0302 or smc00786 or smc01525) or smb21196 | -
ethanesulfonate transport via ABC system | ATP [cytosol] + H2O [cytosol] + ethanesulfonate [extracellular space] -> H+ [cytosol] + ADP [cytosol] + Phosphate [cytosol] + ethanesulfonate [cytosol] | several | - | unknown genes and smb20569 | -
ATP phosphohydrolase taurine importing | ATP [cytosol] + H2O [cytosol] + Taurine [extracellular space] -> H+ [cytosol] + ADP [cytosol] + Phosphate [cytosol] + Taurine [cytosol] | several | 3.6.3.36, 3.A.1.17.- | (smb20569 and unknown genes or (smc02346 or smb21527) or smb21526 or smb21528 | -
Gly-Phe ABC transporters | ATP [cytosol] + H2O [cytosol] + Gly-Phe [extracellular space] -> H+ [cytosol] + ADP [cytosol] + Phosphate [cytosol] + Gly-Phe [cytosol] | several | 3.A.1.5.- | smb21198 or (sma0302 or smc00786 or smc01525) or smb21196 | -
spermidine transport via ABC system | ATP [cytosol] + H2O [cytosol] + Spermidine [extracellular space] -> H+ [cytosol] + ADP [cytosol] + Phosphate [cytosol] + Spermidine [cytosol] | several | 3.6.3.31 | (smc01655 or smb21275 or smc01634 or smb20282) and (smc01653 or smb20281 or smc01631) and (smc00771 or smc04393) and (smb20381 or smc00773) and (smb20283 or sma1753 or smc01633 or smc01654 or smb21274) and (smb21273 or smb20284 or smc01632 or smc01652) and (smb20382 or smc00772) | -
D methionine transport via ABC system | ATP [cytosol] + H2O [cytosol] + D-Methionine [extracellular space] -> H+ [cytosol] + ADP [cytosol] + Phosphate [cytosol] + D-Methionine [cytosol] | several | 7.4.2.j | smc03158 and (smc04236 or smc03157) and smc02661 | -
formate dehydrogenase (quinone-8: 2 protons) | 3 H+ [cytosol] + Ubiquinone-8 [cytosol] + Formate [cytosol] -> 2 H+ [extracellular space] + CO2 [cytosol] + Ubiquinol-8 [cytosol] | several | 1.2.2.1 | unknown gene and sma0002 and unknown genes and sma0005 and sma0007 | -
Gly-Cys ABC transporters | ATP [cytosol] + H2O [cytosol] + Gly-Cys [extracellular space] -> H+ [cytosol] + ADP [cytosol] + Phosphate [cytosol] + Gly-Cys [cytosol] | several | 3.A.1.5.- | smb21198 or (sma0302 or smc00786 or smc01525) or smb21196 | -
putrescine transport via ABC system | ATP [cytosol] + H2O [cytosol] + Putrescine [extracellular space] -> H+ [cytosol] + ADP [cytosol] + Phosphate [cytosol] + Putrescine [cytosol] | several | 3.6.3.31 | (smc01655 or smc01634 or smb21275 or smb20282) and (smc04393 or smc00771) and (smc00773 or smb20381) and (smc01653 or smc01631 or smb20281) and (smb20382 or smc00772) and (smc01652 or smb21273 or smc01632 or smb20284) and (smc01633 or sma1753 or smb20283 or smb21274 or smc01654) | -
Xanthine ion-coupled transport | H+ [extracellular space] + XAN [extracellular space] <-> H+ [cytosol] + XAN [cytosol] | several | 2.A.40.-.- | smb20134 | -
NADH dehydrogenase (ubiquinone-8 & 3.5 protons) | 4.5 H+ [cytosol] + NADH [cytosol] + Ubiquinone-8 [cytosol] <-> 3.5 H+ [extracellular space] + NAD [cytosol] + Ubiquinol-8 [cytosol] | several | 1.6.5.3 | (smc01922) and (smc01926) and (smc01912) and (smc01925) and (smc01914) and (smc01927) and (smc01917) and (smc01924) and (smc01920) and (smc01918) and (smc01913) and (smc01921) and (smc01915) and (smc01923) | -
oligopeptide transporting ATPase | ATP [cytosol] + H2O [cytosol] + Gly-Gln [extracellular space] -> H+ [cytosol] + ADP [cytosol] + Phosphate [cytosol] + Gly-Gln [cytosol] | several | 3.6.3.23, 3.A.1.5.- | smb21198 or (sma0302 or smc00786 or smc01525) or smb21196 | -
allantoin transport in via proton symport | H+ [extracellular space] + Allantoin [extracellular space] <-> H+ [cytosol] + Allantoin [cytosol] | several | - | smc00922 | -
3-phenylpropionate transport via proton symport, reversible | H+ [extracellular space] + Phenylpropanoate [extracellular space] <-> H+ [cytosol] + Phenylpropanoate [cytosol] | several | - | smc00172 | -
L arabinose transport via ABC system | ATP [cytosol] + H2O [cytosol] + L-Arabinose [extracellular space] -> H+ [cytosol] + ADP [cytosol] + Phosphate [cytosol] + L-Arabinose [cytosol] | several | - | (smc02471 and unknown genes or (smb20508 or smb20895) | -
ATP phosphohydrolase disaccharide importing | ATP [cytosol] + H2O [cytosol] + Amylotriose [extracellular space] -> H+ [cytosol] + ADP [cytosol] + Phosphate [cytosol] + Amylotriose [cytosol] | several | 3.6.3.18 | (smb20325 or smb21461 or smb21103) and (smb21105 or smb21458 or smb20327 or smb20658) and (smb21459 or smb20326 or smb20659 or smb21104) and (smb20661 or smb21152 or smb20328 or smb21216 or smb21106 or smb21460) | -
ATP phosphohydrolase vitamin B12 importing | ATP [cytosol] + H2O [cytosol] + Vitamin B12r [extracellular space] -> H+ [cytosol] + ADP [cytosol] + Phosphate [cytosol] + Vitamin B12r [cytosol] | several | 3.6.3.33 | unknown gene and sma1741 and unknown gene | -
cytosine transport in via proton symport | H+ [extracellular space] + Cytosine [extracellular space] <-> H+ [cytosol] + Cytosine [cytosol] | several | - | smc00922 | -
K plus importing ATPase | ATP [cytosol] + H2O [cytosol] + K+ [extracellular space] -> H+ [cytosol] + ADP [cytosol] + Phosphate [cytosol] + K+ [cytosol] | several | 3.6.3.10, 3.6.3.12, 7.2.2.d | sma2331 or sma2333 or sma2329 | -
Thiamine transporter | H+ [extracellular space] + Thiamin [extracellular space] <-> H+ [cytosol] + Thiamin [cytosol] | several | - | smc00922 | -
monosaccharide transporting ATPase | ATP [cytosol] + H2O [cytosol] + Thyminose [extracellular space] -> H+ [cytosol] + ADP [cytosol] + Phosphate [cytosol] + Thyminose [cytosol] | several | 3.6.3.17 | (smb20507 or smb20503) and (smb20349 or smb20316) and unknown gene and (smb20315 or sma0197 or smb20352 or smb20502 or smb21342 or sma0198 or smb20672) | -
Maltose-ABC transport | ATP [cytosol] + H2O [cytosol] + Maltose [extracellular space] -> H+ [cytosol] + ADP [cytosol] + Phosphate [cytosol] + Maltose [cytosol] | several | 3.6.3.18, 3.6.3.19, 3.A.1.1.- | (smb21152 or smb20661 or smb21216 or smb20328 or smb21106 or smb21460) or (unknown gene and smc02471 and unknown gene) or ((smb20325 or smb21461 or smb21103) and (smb20327 or smb20658 or smb21458 or smb21105) and (smb21104 or smb21459 or smb20326 or smb20659)) | -
Isethionate transport via ABC system | ATP [cytosol] + H2O [cytosol] + Isethionate [extracellular space] -> H+ [cytosol] + ADP [cytosol] + Phosphate [cytosol] + Isethionate [cytosol] | several | - | unknown genes and smb20569 | -
butanesulfonate transport via ABC system | ATP [cytosol] + H2O [cytosol] + butanesulfonate [extracellular space] -> H+ [cytosol] + ADP [cytosol] + Phosphate [cytosol] + butanesulfonate [cytosol] | several | - | smb20569 and unknown genes | -
Glycine betaine transport via ABC system | ATP [cytosol] + H2O [cytosol] + BET [extracellular space] -> H+ [cytosol] + ADP [cytosol] + Phosphate [cytosol] + BET [cytosol] | several | 3.A.1.12.- | sma1466 or (smc04311 or sma1729) | -
Inorganic phosphate transporter | H+ [cytosol] + Phosphate [cytosol] -> H+ [extracellular space] + Phosphate [extracellular space] | several | 2.A.20.-.- | smc02861 or smc00827 | -
Malate transport via proton symport (2 H) | 2 H+ [extracellular space] + L-Malate [extracellular space] <-> 2 H+ [cytosol] + L-Malate [cytosol] | several | - | smb20611 | -
Gly-Try ABC transporters | ATP [cytosol] + H2O [cytosol] + Gly-Tyr [extracellular space] -> H+ [cytosol] + ADP [cytosol] + Phosphate [cytosol] + Gly-Tyr [cytosol] | several | 3.A.1.5.- | smb21198 or (smc00786 or smc01525 or sma0302) or smb21196 | -
sulfate transporting ATPase | ATP [cytosol] + H2O [cytosol] + Sulfate [extracellular space] -> H+ [cytosol] + ADP [cytosol] + Phosphate [cytosol] + Sulfate [cytosol] | several | 3.6.3.25 | (smb21133 or sma2069) and smb21131 and (sma2067 or smb21130) and smb21132 | -
sulfate transport in via proton symport | H+ [extracellular space] + Sulfate [extracellular space] <-> H+ [cytosol] + Sulfate [cytosol] | several | 2.A.53.-.- | smc00476 | -
ATP phosphohydrolase ferric ion transporting | ATP [cytosol] + H2O [cytosol] + fe3 [extracellular space] -> H+ [cytosol] + ADP [cytosol] + Phosphate [cytosol] + fe3 [cytosol] | several | 3.6.3.30, 7.2.2.e | unknown gene | -
Proton sodium antiport | H+ [cytosol] + Na+ [extracellular space] <-> H+ [extracellular space] + Na+ [cytosol] | several | - | sma1913 | -
nonpolar amino acid transporting ATPase | ATP [cytosol] + H2O [cytosol] + L-Proline [extracellular space] -> H+ [cytosol] + ADP [cytosol] + Phosphate [cytosol] + L-Proline [cytosol] | several | 3.6.3.22 | sma1466 or (sma1729 or smc04311) | -
manganese transport in via proton symport | H+ [extracellular space] + Mn2+ [extracellular space] -> H+ [cytosol] + Mn2+ [cytosol] | several | 2.A.55.-.- | sma1115 | -
cobalt transport in/out via permease (no H+) | Co2+ [cytosol] <-> Co2+ [extracellular space] | several | - | smc00978 | -
L-methionine S-oxide transport via ABC system | ATP [cytosol] + H2O [cytosol] + L-Methionine S-oxide [extracellular space] -> H+ [cytosol] + ADP [cytosol] + Phosphate [cytosol] + L-Methionine S-oxide [cytosol] | several | - | smc03158 and smc02661 and (smc04236 or smc03157) | -
Mercury (Hg+2) ABC transporter | ATP [cytosol] + H2O [cytosol] + Hg2+ [cytosol] -> H+ [cytosol] + ADP [cytosol] + Phosphate [cytosol] + Hg2+ [extracellular space] | several | - | sma1013 or smc04128 or sma1163 or sma1087 or smb21578 | -
oligopeptide transporting ATPase | ATP [cytosol] + H2O [cytosol] + Ala-Leu [extracellular space] -> H+ [cytosol] + ADP [cytosol] + Phosphate [cytosol] + Ala-Leu [cytosol] | several | 3.6.3.23, 3.A.1.5.- | smb21198 or (sma0302 or smc00786 or smc01525) or smb21196 | -
cysteate transport via ABC system | ATP [cytosol] + H2O [cytosol] + L-Cysteate [extracellular space] -> H+ [cytosol] + ADP [cytosol] + Phosphate [cytosol] + L-Cysteate [cytosol] | several | - | smb20569 and unknown genes | -
oligopeptide transporting ATPase | ATP [cytosol] + H2O [cytosol] + gly-asp-L [extracellular space] -> H+ [cytosol] + ADP [cytosol] + Phosphate [cytosol] + gly-asp-L [cytosol] | several | 3.6.3.23 | smb21198 or (sma0302 or smc01525 or smc00786) or smb21196 | -
Fe(III)dicitrate-ABC transport | ATP [cytosol] + H2O [cytosol] + Fe(III)dicitrate [extracellular space] -> H+ [cytosol] + ADP [cytosol] + Phosphate [cytosol] + Fe(III)dicitrate [cytosol] | several | 3.6.3.34, 7.2.2.r | smb21430 and unknown gene | -
nitrate transport in via proton symport | H+ [extracellular space] + Nitrate [extracellular space] <-> H+ [cytosol] + Nitrate [cytosol] | several | - | smb20436 | -
Nitrate reductase (Ubiquinol-8) | 2 H+ [cytosol] + Ubiquinol-8 [cytosol] + Nitrate [cytosol] -> H2O [cytosol] + 2 H+ [extracellular space] + Nitrite [cytosol] + Ubiquinone-8 [cytosol] | several | 1.7.99.4 | smb20986 or sma1236 or (sma1233 and (sma0659 or sma0657 or sma1232) and unknown genes | -
phosphate transport inout via three Na plus symporter | Phosphate [extracellular space] + 3 Na+ [extracellular space] <-> Phosphate [cytosol] + 3 Na+ [cytosol] | several | 2.A.58.-.- | smb20153 or smb21536 or smc00233 | -
MOPS transport via ABC system | ATP [cytosol] + H2O [cytosol] + MOPS [extracellular space] -> H+ [cytosol] + ADP [cytosol] + Phosphate [cytosol] + MOPS [cytosol] | several | - | unknown genes and smb20569 | -
cytochrome oxidase bd (menaquinol-8: 2 protons) | 2 H+ [cytosol] + 0.5 O2 [cytosol] + Menaquinol 8 [cytosol] -> H2O [cytosol] + 2 H+ [extracellular space] + Menaquinone 8 [cytosol] | several | - | smc02463 | -
Hypoxanthine ion-coupled transport | H+ [extracellular space] + HYXN [extracellular space] <-> H+ [cytosol] + HYXN [cytosol] | several | - | sma1717 or smb21281 | -
sulfoacetate transport via ABC system | ATP [cytosol] + H2O [cytosol] + Sulfoacetate [extracellular space] -> H+ [cytosol] + ADP [cytosol] + Phosphate [cytosol] + Sulfoacetate [cytosol] | several | - | smb20569 and unknown genes | -
Dipeptide transport via ABC system (gly-pro-L) | ATP [cytosol] + H2O [cytosol] + gly-pro-L [extracellular space] -> H+ [cytosol] + ADP [cytosol] + Phosphate [cytosol] + gly-pro-L [cytosol] | several | 3.A.1.5.- | smb21198 or (smc01525 or smc00786 or sma0302) or smb21196 | -
cytochrome-c oxidase (H+/e- = 2) | 6 H+ [cytosol] + 0.5 O2 [cytosol] + 2 Cytochrome c2+ [cytosol] <-> H2O [cytosol] + 4 H+ [extracellular space] + 2 Cytochrome c3+ [cytosol] | several | 1.9.3.1 | smc03941 and (smb21370 or smc00010) and (smb21370 or smc00013) and (smc00009 or sma1104 or smb21368) | -
thiosulfate transport via ABC system | ATP [cytosol] + H2O [cytosol] + H2S2O3 [extracellular space] -> H+ [cytosol] + ADP [cytosol] + Phosphate [cytosol] + H2S2O3 [cytosol] | several | 3.6.3.25, 7.3.2.d | (sma2069 or smb21133) or (smb21130 or sma2067) | -
maltohexaose transport via ABC system | ATP [cytosol] + H2O [cytosol] + Maltohexaose [extracellular space] -> H+ [cytosol] + ADP [cytosol] + Phosphate [cytosol] + Maltohexaose [cytosol] | several | - | (smb21104 or smb20659 or smb20326 or smb21459) or (smb20658 or smb20327 or smb21458 or smb21105) or (smb21460 or smb21106 or smb20328 or smb21216 or smb20661 or smb21152) or (smb21103 or smb20325 or smb21461) | -
Gly-Leu ABC transporters | ATP [cytosol] + H2O [cytosol] + Gly-Leu [extracellular space] -> H+ [cytosol] + ADP [cytosol] + Phosphate [cytosol] + Gly-Leu [cytosol] | several | 3.A.1.5.- | smb21198 or (sma0302 or smc01525 or smc00786) or smb21196 | -
nonpolar amino acid transporting ATPase | ATP [cytosol] + H2O [cytosol] + L-Isoleucine [extracellular space] -> H+ [cytosol] + ADP [cytosol] + Phosphate [cytosol] + L-Isoleucine [cytosol] | several | 3.6.3.22 | (smc01948 or smc03119) or (smc00078 or smc00513 or smc01946) or (smc01950 or smc03117) or smc01949 or (smc01951 or smc02359 or smb20787) | -
Biotin ABC transporter | ATP [cytosol] + H2O [cytosol] + BIOT [extracellular space] -> H+ [cytosol] + ADP [cytosol] + Phosphate [cytosol] + BIOT [cytosol] | several | - | smc00964 | -
potassium transport out via proton antiport | H+ [extracellular space] + K+ [cytosol] <-> H+ [cytosol] + K+ [extracellular space] | several | 2.A.37.-.- | sma1691 | -
ABC type manganese permease complex | ATP [cytosol] + H2O [cytosol] + Mn2+ [extracellular space] -> H+ [cytosol] + ADP [cytosol] + Phosphate [cytosol] + Mn2+ [cytosol] | several | 3.6.3.35, 3.A.1.15.-, 7.2.2.c | smc02507 and smc02506 and smc02508 and smc02509 | -
O2 transport via diffusion | O2 [extracellular space] <-> O2 [cytosol] | several | - | unknown gene | -
Vitamin ABC transport | ATP [cytosol] + H2O [cytosol] + Vitamin B12 [extracellular space] -> H+ [cytosol] + ADP [cytosol] + Phosphate [cytosol] + Vitamin B12 [cytosol] | several | - | unknown gene and sma1741 and unknown gene | -
choline transport via proton symport | H+ [extracellular space] + Choline [extracellular space] <-> H+ [cytosol] + Choline [cytosol] | several | - | smb20333 | -
Aspartate transport via proton symport (2 H) | 2 H+ [extracellular space] + L-Aspartate [extracellular space] <-> 2 H+ [cytosol] + L-Aspartate [cytosol] | several | - | smb20611 | -
Dipeptide transport via ABC system (gly-glu) | ATP [cytosol] + H2O [cytosol] + gly-glu-L [extracellular space] -> H+ [cytosol] + ADP [cytosol] + Phosphate [cytosol] + gly-glu-L [cytosol] | several | - | smb21198 or (smc01525 or smc00786 or sma0302) or smb21196 | -
methanesulfonate transport via ABC system | ATP [cytosol] + H2O [cytosol] + methanesulfonate [extracellular space] -> H+ [cytosol] + ADP [cytosol] + Phosphate [cytosol] + methanesulfonate [cytosol] | several | - | smb20569 and unknown genes | -
oligopeptide transporting ATPase | ATP [cytosol] + H2O [cytosol] + Ala-Gln [extracellular space] -> H+ [cytosol] + ADP [cytosol] + Phosphate [cytosol] + Ala-Gln [cytosol] | several | 3.6.3.23, 3.A.1.5.- | smb21198 or (sma0302 or smc01525 or smc00786) or smb21196 | -
Uracil permease | H+ [extracellular space] + Uracil [extracellular space] <-> H+ [cytosol] + Uracil [cytosol] | several | 2.A.40.-.- | smc00922 | -
Dipeptide transport via ABC system (met-ala) | ATP [cytosol] + H2O [cytosol] + met-L-ala-L [extracellular space] -> H+ [cytosol] + ADP [cytosol] + Phosphate [cytosol] + met-L-ala-L [cytosol] | several | 3.A.1.5.- | smb21198 or (smc01525 or smc00786 or sma0302) or smb21196 | -
nonpolar amino acid transporting ATPase | ATP [cytosol] + H2O [cytosol] + L-Valine [extracellular space] -> H+ [cytosol] + ADP [cytosol] + Phosphate [cytosol] + L-Valine [cytosol] | several | 3.6.3.22 | (smc03119 or smc01948) or (smc00078 or smc00513 or smc01946) or (smc03117 or smc01950) or smc01949 or (smb20787 or smc01951 or smc02359) | -
Dipeptide transport via ABC system (gly-asn) | ATP [cytosol] + H2O [cytosol] + gly-asn-L [extracellular space] -> H+ [cytosol] + ADP [cytosol] + Phosphate [cytosol] + gly-asn-L [cytosol] | several | 3.A.1.5.- | smb21198 or (sma0302 or smc01525 or smc00786) or smb21196 | -
Potassium uptake | K+ [extracellular space] <-> K+ [cytosol] | several | 1.A.1.-.- | sma0630 or smc00028 or sma0937 or smc04176 or sma1582 or smb21251 | -
oligopeptide transporting ATPase | ATP [cytosol] + H2O [cytosol] + Ala-His [extracellular space] -> H+ [cytosol] + ADP [cytosol] + Phosphate [cytosol] + Ala-His [cytosol] | several | 3.6.3.23, 3.A.1.5.- | smb21198 or (smc01525 or smc00786 or sma0302) or smb21196 | -
thiamine transport via ABC system | ATP [cytosol] + H2O [cytosol] + Thiamin [extracellular space] -> H+ [cytosol] + ADP [cytosol] + Phosphate [cytosol] + Thiamin [cytosol] | several | 7.6.2.p | smc03869 and smc03871 and smc03870 | -
CO2 transporter via diffusion | CO2 [extracellular space] <-> CO2 [cytosol] | several | - | unknown gene | -
D-Glucose-ABC transport | ATP [cytosol] + H2O [cytosol] + D-Glucose [extracellular space] -> H+ [cytosol] + ADP [cytosol] + Phosphate [cytosol] + D-Glucose [cytosol] | several | 7.5.2.- | unknown gene and smc02471 and unknown gene | -
Glucose dehydrogenase (ubiquinone-8 as acceptor) | H2O [cytosol] + D-Glucose [cytosol] + Ubiquinone-8 [extracellular space] -> H+ [cytosol] + GLCN [cytosol] + Ubiquinol-8 [extracellular space] | several | - | smc00110 | -
chlorideion transport out via diffusion | Cl- [extracellular space] -> Cl- [cytosol] | several | - | unknown gene | -
transport of 4-hydroxybenzyl alcohol [extraorganism-cytosol](passive) | 4-Hydroxy-benzylalcohol [cytosol] -> 4-Hydroxy-benzylalcohol [extracellular space] | several | - | unknown gene | -
Lysine/Cadaverine antiporter | H+ [extracellular space] + Cadaverine [cytosol] + L-Lysine [extracellular space] <-> H+ [cytosol] + L-Lysine [cytosol] + Cadaverine [extracellular space] | several | - | sma0678 or sma0684 | -
L lysine transport out via proton antiport reversible | H+ [extracellular space] + L-Lysine [cytosol] <-> H+ [cytosol] + L-Lysine [extracellular space] | several | - | smc01425 | -
Copper transport via ABC system | ATP [cytosol] + H2O [cytosol] + Cu2+ [extracellular space] -> H+ [cytosol] + ADP [cytosol] + Phosphate [cytosol] + Cu2+ [cytosol] | several | - | sma0621 | -
Copper transporting ATPase | ATP [cytosol] + H2O [cytosol] + Cu2+ [cytosol] -> H+ [cytosol] + ADP [cytosol] + Phosphate [cytosol] + Cu2+ [extracellular space] | several | 3.6.3.-, 3.6.3.4, 3.A.3.-.- | sma1013 or smc04128 or sma1087 or sma1209 or sma1163 or sma0771 or smb21578 or sma0621 | -
zinc transport via ABC system | ATP [cytosol] + H2O [cytosol] + Zn2+ [extracellular space] -> H+ [cytosol] + ADP [cytosol] + Phosphate [cytosol] + Zn2+ [cytosol] | several | 3.A.1.15.-, 7.2.2.s | smc04245 and smc04244 and smc04243 | -
ZN2t4 | H+ [extracellular space] + Zn2+ [cytosol] + K+ [extracellular space] <-> H+ [cytosol] + Zn2+ [extracellular space] + K+ [cytosol] | several | - | smc04167 | -
Mg2 plus importing ATPase | ATP [cytosol] + H2O [cytosol] + Mg [extracellular space] -> H+ [cytosol] + ADP [cytosol] + Phosphate [cytosol] + Mg [cytosol] | several | 3.6.3.2, 7.2.2.m | unknown gene | -
magnesium transport in/out via permease (no H+) | Mg [cytosol] <-> Mg [extracellular space] | several | 1.A.35.-.- | smc00874 or smc00399 or smc00978 | -
monosaccharide transporting ATPase | ATP [cytosol] + H2O [cytosol] + D-Ribose [extracellular space] -> H+ [cytosol] + ADP [cytosol] + Phosphate [cytosol] + D-Ribose [cytosol] | several | 3.6.3.17 | (smb20503 or smb20507) and (smb20316 or smb20349) and unknown gene and (smb21342 or sma0198 or smb20502 or smb20672 or smb20315 or sma0197 or smb20352) | -
D-ribose transport out via ABC system | ATP [cytosol] + H2O [cytosol] + D-Ribose [cytosol] -> H+ [cytosol] + ADP [cytosol] + Phosphate [cytosol] + D-Ribose [extracellular space] | several | 3.A.1.2.- | (smb20503 or smb20507) and (smb20316 or smb20349) and (smb20315 or smb20352 or sma0197 or smb21342 or smb20502 or sma0198 or smb20672) and unknown gene | -